SRR9220031.asm1 (Gibbons-Lab/2021_microbiome_course_data): Starch and sucrose metabolism
Organism: an organism or community that the file does not name
13 reactions and 13 genes.
The model file names no subsystems; reactions are grouped by the subsystem or pathway that their identifiers have in BiGG, VMH, KEGG or MetaCyc, so a group may be only a fragment of its pathway.

- Cellobiose + H2O <=> 2 D-Glucose in the cytosol. Beta-glucosidase (EC 3.2.1.21, 3.2.1.74), encoded by k141_117_5 or k141_93_20.
- H2O + Maltose 6'-phosphate <=> D-Glucose 6-phosphate + D-Glucose in the cytosol. Maltose 6  phosphate glucosidase (EC 3.2.1.122), no gene assigned.
- H2O + Sucrose 6-phosphate => Beta-D-fructose + D-Glucose 6-phosphate in the cytosol. FFSD_2, encoded by k141_62_71.
- 4 ADPglucose => 4 ADP + Glycogen 4 units linear glucan + 4 H+ in the cytosol. Glycogen synthase  ADPGlc   4 units, no gene assigned.
- Glycogen 4 units linear glucan => Branching glycogen 4 units in the cytosol. 1 4 alpha glucan branching enzyme  glyg4n   bglyg4n, encoded by k141_114_156.
- Branching glycogen 4 units + 4 Phosphate => 4 D-Glucose 1-phosphate in the cytosol. Glycogen phosphorylase  4 units, encoded by k141_14_2.
- Branching glycogen 4 units => Glycogen 4 units linear glucan in the cytosol. Glycogen debranching enzyme  bglyg4n   glyg4n, encoded by k141_55_25.
- Glycogen 4 units linear glucan + 4 Phosphate => 4 D-Glucose 1-phosphate in the cytosol. Glycogen phosphorylase  4 units, encoded by k141_14_2.
- Branching glycogen 4 units + H2O => Maltotetraose in the cytosol. Isoamylase, encoded by k141_55_25.
- ATP + Maltose <=> ADP + H+ + Alpha-maltose 1-phosphate in the cytosol. RXN-12960, encoded by k141_78_11.
- 2 Alpha-maltose 1-phosphate => Glycogen 4 units linear glucan + 2 Phosphate in the cytosol. Maltosyltransferase  4 units specific, encoded by k141_74_34.
- H2O + Maltose => 2 D-Glucose in the cytosol. Alpha glucosidase (EC 3.2.1.20), encoded by k141_108_27 or k141_15_19 or k141_15_21 or k141_62_23.
- Maltose + Phosphate => H2O + Maltose 6'-phosphate in the cytosol. MNXR86162, encoded by k141_92_7.